One subsystem of simpleRev_recon3 (sysbiolux/ISB705MetabolicNetworkModeling), a genome-scale metabolic model of Homo sapiens: 6 reactions and 2 genes.

reaction | equation | compartment | EC | gene rule | PMID
Thiamin Pyrophosphatase, Mitochondrial | H2O + Thiamine Diphosphate -> H+ + Orthophosphate + Thiamin Monophosphate | mitochondrion | 3.6.1.15 | - | 9755848
Thiamin Pyrophosphatase | H2O + Thiamine Diphosphate -> H+ + Orthophosphate + Thiamin Monophosphate | cytosol | 3.6.1.15 | - | 2171493, 8522961
Thiamin Phosphatase | H2O + Thiamin Monophosphate -> Orthophosphate + Thiamin | cytosol | 3.1.3.2 | - | 11997266, 8522961
Thiamin Pyrophosphokinase (Ec 2.7.6.2) | ATP + Thiamin -> H+ + AMP + Thiamine Diphosphate | cytosol | 2.7.6.2 | TPK1 | -
Thiamine-Diphosphate Kinase | ATP + Thiamine Diphosphate -> ADP + Thiamine-Triphosphate | cytosol | 2.7.6.2 | - | 8522961
Thiamine-Triphosphatase | H2O + Thiamine-Triphosphate -> H+ + Orthophosphate + Thiamine Diphosphate | cytosol | 3.6.1.28 | THTPA | 15109578, 8522961

Subsystem: Thiamine metabolism